EMBL GEMs Prevotella albensis DSM 11370 JCM 12258: Pentose phosphate pathway
Organism: Prevotella albensis DSM 11370 JCM 12258
8 reactions and 6 genes.
The model file names no subsystems; reactions are grouped by the subsystem or pathway that their identifiers have in BiGG, VMH, KEGG or MetaCyc, so a group may be only a fragment of its pathway.

- 2-Dehydro-3-deoxy-D-gluconate 6-phosphate => Glyceraldehyde 3-phosphate + Pyruvate in the cytosol. 2-dehydro-3-deoxy-phosphogluconate aldolase (EC 4.1.2.55), encoded by WP_024989376.1.
- Alpha-D-Ribose 5-phosphate + D-Xylulose 5-phosphate <=> Glyceraldehyde 3-phosphate + Sedoheptulose 7-phosphate in the cytosol. Transketolase (EC 2.2.1.1), encoded by WP_027452484.1.
- D-Erythrose 4-phosphate + D-Xylulose 5-phosphate <=> D-Fructose 6-phosphate + Glyceraldehyde 3-phosphate in the cytosol. Transketolase (EC 2.2.1.1), encoded by WP_027452484.1.
- ATP + Sedoheptulose 7-phosphate => ADP + H+ + Sedoheptulose 1,7-bisphosphate in the cytosol. Phosphofructokinase (s7p) (EC 2.7.1.11), encoded by WP_024989336.1.
- Sedoheptulose 1,7-bisphosphate <=> Dihydroxyacetone phosphate + D-Erythrose 4-phosphate in the cytosol. Sedoheptulose 1,7-bisphosphate D-glyceraldehyde-3-phosphate-lyase (EC 4.1.2.13), no gene assigned.
- D-Glucose 6-phosphate <=> Beta D glucose 6 phosphate in the cytosol. Glucose 6 phosphate isomerase (EC 5.3.1.9), encoded by WP_024989072.1.
- Alpha-D-Ribose 5-phosphate <=> D-Ribulose 5-phosphate in the cytosol. Ribose-5-phosphate isomerase (EC 5.3.1.6), encoded by WP_024989904.1.
- D-Ribulose 5-phosphate <=> D-Xylulose 5-phosphate in the cytosol. Ribulose 5-phosphate 3-epimerase (EC 5.1.3.1), encoded by WP_024990648.1.

Genes: WP_024989376.1, WP_024989072.1, WP_024989336.1, WP_024990648.1, WP_024989904.1, WP_027452484.1